Aliivibrio_salmonicida_A_NWS_MAG_00012_testmultiplegenomes (TheMEMOLab/SalmonMicrobialGenomeAtlas_SMGA): D-Glutamine and D-glutamate metabolism
Organism: Aliivibrio salmonicida
3 reactions and 3 genes.
The model file names no subsystems; reactions are grouped by the subsystem or pathway that their identifiers have in BiGG, VMH, KEGG or MetaCyc, so a group may be only a fragment of its pathway.

1. glutamate racemase (R_rxn00193), EC 5.1.1.3
   L-Glutamate <-> D-Glutamate  (cytosol)
   Genes: Aliivibrio_salmonicida_A_NWS_MAG_00012__testmultiplegenomes.RAST.CDS.2748

2. UDP N acetylmuramoyl L alanine D glutamate ligaseADP forming (R_rxn02008), EC 6.3.2.9
   ATP + D-Glutamate + UDP-N-acetylmuramoyl-L-alanine -> H+ + ADP + Phosphate + UDP-N-acetylmuramoyl-L-alanyl-D-glutamate  (cytosol)
   Genes: Aliivibrio_salmonicida_A_NWS_MAG_00012__testmultiplegenomes.RAST.CDS.937

3. UDP N acetylmuramate L alanine ligase ADP forming (R_rxn02286), EC 6.3.2.8
   ATP + L-Alanine + UDP-N-acetylmuramate -> H+ + ADP + Phosphate + UDP-N-acetylmuramoyl-L-alanine  (cytosol)
   Genes: Aliivibrio_salmonicida_A_NWS_MAG_00012__testmultiplegenomes.RAST.CDS.934